Pathway: Biotin metabolism - Buchnera aphidicola W106 (Myzus persicae)
KEGG pathway bapw00780
Organism: Buchnera aphidicola W106 (Myzus persicae) (Prokaryotes > Bacteria > Enterobacteria > Buchnera)
Derived from the reference map by orthology, which does not show that the pathway is active here.
Class: Metabolism > Metabolism of cofactors and vitamins

Biotin (vitamin H or vitamin B7) is the essential cofactor of biotin-dependent carboxylases, such as pyruvate carboxylase and acetyl-CoA carboxylase. Mammals cannot synthesize biotin, while in bacteria, fungi, and plants it is synthesized from pimelate thioester through different pathways. In E. coli and many organisms, pimelate thioester is derived from malonyl-ACP. The pathway starts with the methylation to malonyl-ACP methyl ester, followed by the fatty acid chain elongation cycle to form pimeloyl-ACP methyl ester, which is then demethylated to form pimeloyl-ACP. Pimeloyl-ACP is converted to biotin through the final four steps in the biotin bicyclic ring assembly, which are conserved among biotin-producing organisms. In B. subtilis, biotin is derived from pimeloyl-ACP formed by oxidative cleavage of long-chain acyl-ACPs. Some bacteria synthesize biotin from pimeloyl-CoA derived from pimelate. Biotin is covalently attached to biotin-dependent carboxylase by biotin protein ligase, also known as holocarboxylase synthase in mammals, to form an active holocarboxylase. After degradation of the biotinylated carboxylase into biocytin, it is further degraded by biotinidase to release free biotin, which is recycled in holocarboxylase synthesis. Biotin is catabolized by beta-oxidation of the valeric acid side chain or oxidation of sulfur in the heterocyclic ring.

Pimeloyl-ACP biosynthesis, BioC-BioH pathway, malonyl-ACP => pimeloyl-ACP (module M00572, partly present)
Step 1: Malonyl-[acyl-carrier protein] => Malonyl-[acp] methyl ester. Reaction R09543. No gene is listed for this step.
Step 2: Malonyl-[acp] methyl ester => 3-Ketoglutaryl-[acp] methyl ester. Malonyl-[acp] methyl ester + Malonyl-[acyl-carrier protein] <=> 3-Ketoglutaryl-[acp] methyl ester + CO2 + Acyl-carrier protein (R10115, EC 2.3.1.41). Catalysed by 3-oxoacyl-[acyl-carrier-protein] synthase I: fabb (BUMPW106_CDS00503).
Step 3: 3-Ketoglutaryl-[acp] methyl ester => 3-Hydroxyglutaryl-[acp] methyl ester. 3-Ketoglutaryl-[acp] methyl ester + NADPH + H+ <=> 3-Hydroxyglutaryl-[acp] methyl ester + NADP+ (R10116, EC 1.1.1.100). Catalysed by 3-oxoacyl-[acyl-carrier protein] reductase: fabg (BUMPW106_CDS00245).
Step 4: 3-Hydroxyglutaryl-[acp] methyl ester => Enoylglutaryl-[acp] methyl ester. 3-Hydroxyglutaryl-[acp] methyl ester <=> Enoylglutaryl-[acp] methyl ester + H2O (R10117, EC 4.2.1.59). Catalysed by 3-hydroxyacyl-[acyl-carrier-protein] dehydratase: yaet (BUMPW106_CDS00356).
Step 5: Enoylglutaryl-[acp] methyl ester => Glutaryl-[acp] methyl ester. Enoylglutaryl-[acp] methyl ester + NADPH + H+ <=> Glutaryl-[acp] methyl ester + NADP+ (R10118, EC 1.3.1.10). Catalysed by enoyl-[acyl-carrier protein] reductase I: fabi (BUMPW106_CDS00331).
Step 6: Glutaryl-[acp] methyl ester => 3-Ketopimeloyl-[acp] methyl ester. Glutaryl-[acp] methyl ester + Malonyl-[acyl-carrier protein] <=> 3-Ketopimeloyl-[acp] methyl ester + CO2 + Acyl-carrier protein (R10119, EC 2.3.1.41). Catalysed by 3-oxoacyl-[acyl-carrier-protein] synthase I: fabb.
Step 7: 3-Ketopimeloyl-[acp] methyl ester => 3-Hydroxypimeloyl-[acp] methyl ester. 3-Ketopimeloyl-[acp] methyl ester + NADPH + H+ <=> 3-Hydroxypimeloyl-[acp] methyl ester + NADP+ (R10120, EC 1.1.1.100). Catalysed by 3-oxoacyl-[acyl-carrier protein] reductase: fabg.
Step 8: 3-Hydroxypimeloyl-[acp] methyl ester => Enoylpimeloyl-[acp] methyl ester. 3-Hydroxypimeloyl-[acp] methyl ester <=> Enoylpimeloyl-[acp] methyl ester + H2O (R10121, EC 4.2.1.59). Catalysed by 3-hydroxyacyl-[acyl-carrier-protein] dehydratase: yaet.
Step 9: Enoylpimeloyl-[acp] methyl ester => Pimeloyl-[acyl-carrier protein] methyl ester. Enoylpimeloyl-[acp] methyl ester + NADPH + H+ <=> Pimeloyl-[acyl-carrier protein] methyl ester + NADP+ (R10122, EC 1.3.1.10). Catalysed by enoyl-[acyl-carrier protein] reductase I: fabi.
Step 10: Pimeloyl-[acyl-carrier protein] methyl ester => Pimeloyl-[acyl-carrier protein]. Reaction R09725. No gene is listed for this step.

Biotin biosynthesis, pimeloyl-ACP/CoA => biotin (module M00123, partly present)
Step 1: Pimeloyl-[acyl-carrier protein] => 8-Amino-7-oxononanoate. Reaction R10124. No gene is listed for this step.
Step 2: New starting compound: Pimeloyl-CoA => 8-Amino-7-oxononanoate. Reaction R03210. No gene is listed for this step.
Step 3: 8-Amino-7-oxononanoate => 7,8-Diaminononanoate. S-Adenosyl-L-methionine + 8-Amino-7-oxononanoate <=> S-Adenosyl-4-methylthio-2-oxobutanoate + 7,8-Diaminononanoate (R03231, EC 2.6.1.62). Catalysed by adenosylmethionine---8-amino-7-oxononanoate aminotransferase: bioa (BUMPW106_CDS00305).
Step 4: 7,8-Diaminononanoate => Dethiobiotin. ATP + 7,8-Diaminononanoate + CO2 <=> ADP + Orthophosphate + Dethiobiotin (R03182, EC 6.3.3.3). Catalysed by dethiobiotin synthetase: biod (BUMPW106_CDS00307).
Step 5: Dethiobiotin => Biotin. Dethiobiotin + Sulfur donor + 2 S-Adenosyl-L-methionine + 2 e- + 2 H+ <=> Biotin + 2 L-Methionine + 2 5'-Deoxyadenosine (R01078, EC 2.8.1.6). Catalysed by biotin synthase: biob (BUMPW106_CDS00306).

Further reactions
- 8-Amino-7-(carboxyamino)nonanoate => Dethiobiotin. 8-Amino-7-(carboxyamino)nonanoate + ATP <=> Dethiobiotin + ADP + Orthophosphate (R12934, EC 6.3.3.3). Catalysed by dethiobiotin synthetase: biod.
